Pyrimidine metabolism in Marvinbryantia formatexigens DSM 14469
Subsystem of EMBL GEMs Marvinbryantia formatexigens DSM 14469, a genome-scale metabolic model of Marvinbryantia formatexigens DSM 14469. It holds 5 reactions and 5 genes.
The model file names no subsystems; reactions are grouped by the subsystem or pathway that their identifiers have in BiGG, VMH, KEGG or MetaCyc, so a group may be only a fragment of its pathway.

1. DCMP deaminase (DCMPDA), EC 3.5.4.12
   DCMP + H+ + H2O <-> DUMP + Ammonium  (cytosol)
   Genes: WP_006863231.1

2. Nucleoside-triphosphatase (UTP) (NTP7), EC 3.6.1.5
   H2O + UTP -> H+ + Phosphate + UDP  (cytosol)
   Genes: WP_006863864.1

3. Pyrimidine-nucleoside phosphorylase (cytosine) (PYNP1), EC 2.4.2.2
   Cytosine + Alpha-D-Ribose 1-phosphate -> Cytidine + Phosphate  (cytosol)
   Genes: WP_006863243.1

4. ITP:cytidine 5'-phosphotransferase (ITCY), EC 2.7.1.48
   Cytidine + ITP -> CMP + H+ + IDP  (cytosol)
   Genes: WP_040781764.1

5. Uridine kinase (ITP:Uridine) (URIK3), EC 2.7.1.48
   ITP + Uridine -> H+ + IDP + UMP  (cytosol)
   Genes: WP_006864284.1 or WP_040781764.1

Genes: WP_006863231.1, WP_040781764.1, WP_006863864.1, WP_006863243.1, WP_006864284.1